One subsystem of GCA_003479805.1 (dienerlab/2026_strain_course), a genome-scale metabolic model of an organism or community that the file does not name: 3 reactions and 1 gene.

1. L-Leucine:2-oxoglutarate aminotransferase, EC 2.6.1.42
   2-Oxoglutarate + L-Leucine <-> L-Glutamate + 4MOP  (cytosol)
   Genes: QUHV01000001_1_34

2. L-Valine:2-oxoglutarate aminotransferase, EC 2.6.1.42
   2-Oxoglutarate + L-Valine <-> L-Glutamate + 3-Methyl-2-oxobutanoate  (cytosol)
   Genes: QUHV01000001_1_34

3. L-Isoleucine:2-oxoglutarate aminotransferase, EC 2.6.1.42
   2-Oxoglutarate + L-Isoleucine <-> L-Glutamate + 3MOP  (cytosol)
   Genes: QUHV01000001_1_34

Subsystem: L-valine biosynthesis